1975706.0 (lanl/friendlyNets): Reactions with no subsystem
Organism: Streptococcus sp. FDAARGOS_256
170 reactions and 173 genes.

1. palmitoyl-lipoteichoic acid synthesis (n=24), linked, glucose substituted, EC 2.4.1.52
   24 UDP-glucose + Palmitoyllipoteichoic acid (n=24), linked, unsubstituted <=> 24 UDP + Palmitoyllipoteichoic acid (n=24), linked, glucose substituted  (cytosol)
   Genes: WP_095726229.1

2. DNA replication
   => DNA replication  (cytosol)
   Genes: WP_038805102.1 or WP_095726409.1 or WP_095726061.1 or (WP_095725971.1 and WP_000660625.1 and (WP_000609596.1 or WP_095725790.1) and WP_095726070.1 and (WP_095725782.1 or WP_095725855.1) and WP_049520621.1 and WP_000134077.1 and WP_001284636.1 and WP_095726219.1 and WP_095725946.1 and WP_095725967.1 and WP_049520620.1 and WP_000581146.1 and WP_095725977.1 and WP_095726108.1 and WP_095725964.1)

3. biomass
   0.00719528 Siroheme + 0.00309563 glycerol teichoic acid (n=45), linked, unsubstituted + 0.0251172 Phosphatidylglycerol dioctadecanoyl + 0.00719528 Sulfate + 0.0251172 phosphatidylethanolamine dioctadecanoyl + 0.00719528 Fe2+ + 0.00719528 Heme + 0.0251172 Stearoylcardiolipin (B. subtilis) + 0.00309563 Stearoyllipoteichoic acid (n=24), linked, N-acetyl-D-glucosamine + 0.00309563 glycerol teichoic acid (n=45), linked, D-ala substituted + 0.00309563 tcam + 0.00719528 Ca2+ + 0.00309563 glycerol teichoic acid (n=45), linked, glucose substituted + 0.00719528 2-Demethylmenaquinone 8 + 0.0116907 dGTP + 0.00719528 S-Adenosyl-L-methionine + 0.409331 Glycine + 0.176189 L-Phenylalanine + RNA transcription + Protein biosynthesis + 0.161028 L-Proline + 0.00719528 Calomide + 0.00719528 Mn2+ + 0.00719528 Tetrahydrofolate + 0.00719528 FAD + 0.0544956 L-Tryptophan + 0.0151845 TTP + 0.0424026 GTP + 0.11104 L-Tyrosine + 0.186842 L-Threonine + 0.00309563 Stearoyllipoteichoic acid (n=24), linked, unsubstituted + 0.267561 L-Alanine + 0.0261242 CTP + 0.00309563 Stearoyllipoteichoic acid (n=24), linked, glucose substituted + 0.261005 L-Glutamine + 41.2914 ATP + 0.00719528 NADP + 0.056954 L-Cysteine + 0.00719528 BIOT + 0.193398 L-Arginine + 0.00719528 Putrescine + 0.34746 L-Leucine + 0.00719528 UDP-N-acetylglucosamine + 0.00719528 CoA + 0.00719528 ACP + 0.00719528 Spermidine + 0.148326 L-Aspartate + 0.00719528 TPP + 0.00719528 Mg + 0.00309563 Bactoprenyl diphosphate + 0.00719528 NAD + DNA replication + 0.261005 L-Glutamate + 0.00309563 Peptidoglycan polymer (n subunits) + 0.0151845 dATP + 0.00719528 FMN + 0.00719528 K+ + 0.216753 L-Serine + 0.00719528 GSH + 0.00719528 Zn2+ + 0.00719528 Menaquinone 8 + 0.307716 L-Valine + 0.148326 L-Asparagine + 41.257 H+ + 0.00309563 Stearoyllipoteichoic acid (n=24), linked, D-alanine substituted + 0.0819482 L-Histidine + 0.113498 L-Methionine + 0.00719528 Cl- + 0.0116907 dCTP + 0.00719528 Riboflavin + 0.270429 L-Isoleucine + 0.0282247 UTP + 0.00719528 5-Methyltetrahydrofolate + 0.00719528 fe3 + 0.323695 L-Lysine + 0.00719528 10-Formyltetrahydrofolate + 0.00719528 Ubiquinone-8 + 0.00719528 Co2+ + 0.00719528 Cu2+ + 0.00719528 Pyridoxal phosphate => 0.00719528 Cobinamide + 0.00719528 Dimethylbenzimidazole + Biomass + 41.2498 Phosphate + 0.00719528 apo-ACP + 41.257 ADP + 0.0123825 Peptidoglycan polymer (n-1 subunits) + 45.354 H2O + 0.184897 PPi  (cytosol)

4. Peptidoglycan subunit synthesis
   Peptidoglycan polymer (n-1 subunits) + Undecaprenyl-diphospho-N-acetylmuramoyl--N-acetylglucosamine-L-ala-D-glu-meso-2-6-diaminopimeloyl-D-ala-D-ala <=> Bactoprenyl diphosphate + Peptidoglycan polymer (n subunits)  (cytosol)
   Genes: WP_070696674.1 or WP_095726398.1 or WP_095726408.1

5. Teichoic acid (glucose substituted) export, EC 3.6.3.40
   Prenol-45n teichoic acid-glucose substituted + Peptidoglycan polymer (n-1 subunits) => H+ + Undecaprenylphosphate + glycerol teichoic acid (n=45), linked, glucose substituted  (cytosol)

6. Teichoic acid (unsubstituted) export, EC 3.6.3.40
   Prenol-45n teichoic acid + Peptidoglycan polymer (n-1 subunits) => H+ + Undecaprenylphosphate + glycerol teichoic acid (n=45), linked, unsubstituted  (cytosol)

7. Teichoic acid (D-alanine substituted) export, EC 3.6.3.40
   Prenol-45n teichoic acid-alanine substituted + Peptidoglycan polymer (n-1 subunits) => H+ + Undecaprenylphosphate + glycerol teichoic acid (n=45), linked, D-ala substituted  (cytosol)

8. aminopeptidase, EC 3.4.13.18
   gly-asp-L + H2O <=> Glycine + L-Aspartate  (cytosol)
   Genes: WP_000631555.1 or WP_095726310.1

9. Gly-Phe aminopeptidase, EC 3.4.11.2
   Gly-Phe + H2O <=> L-Phenylalanine + Glycine  (cytosol)
   Genes: WP_000631555.1 or WP_095726310.1

10. aminopeptidase, EC 3.4.13.18
   L-alanylglycine + H2O <=> L-Alanine + Glycine  (cytosol)
   Genes: WP_000631555.1 or WP_095726310.1

11. Gly-Try aminopeptidase, EC 3.4.11.2
   Gly-Tyr + H2O <=> L-Tyrosine + Glycine  (cytosol)
   Genes: WP_000631555.1 or WP_095726310.1

12. aminopeptidase, EC 3.4.13.18
   Gly-Gln + H2O <=> Glycine + L-Glutamine  (cytosol)
   Genes: WP_000631555.1 or WP_095726310.1

13. Gly-Cys aminopeptidase, EC 3.4.11.2
   Gly-Cys + H2O <=> Glycine + L-Cysteine  (cytosol)
   Genes: WP_000631555.1 or WP_095726310.1

14. methionyl aminopeptidase
   gly-glu-L + H2O <=> L-Glutamate + Glycine  (cytosol)
   Genes: WP_000631555.1 or WP_095726310.1

15. 10-Formyltetrahydrofolate:L-glutamate ligase (ADP-forming), EC 6.3.2.12, 6.3.2.17
   10-Formyltetrahydrofolate + ATP + L-Glutamate => 10-Formyl-THF-L-glutamate + ADP + Phosphate + H+  (cytosol)
   Genes: (WP_095726417.1 or WP_095726308.1) and (WP_095726417.1 or WP_095726308.1)

16. methionyl aminopeptidase
   ala-L-glu-L + H2O <=> L-Glutamate + L-Alanine  (cytosol)
   Genes: WP_000631555.1 or WP_095726310.1

17. methionyl aminopeptidase
   ala-L-Thr-L + H2O <=> L-Threonine + L-Alanine  (cytosol)
   Genes: WP_000631555.1 or WP_095726310.1

18. aminopeptidase, EC 3.4.13.18
   Ala-Gln + H2O <=> L-Alanine + L-Glutamine  (cytosol)
   Genes: WP_000631555.1 or WP_095726310.1

19. aminopeptidase, EC 3.4.13.18
   ala-L-asp-L + H2O <=> L-Alanine + L-Aspartate  (cytosol)
   Genes: WP_000631555.1 or WP_095726310.1

20. aminopeptidase, EC 3.4.13.18
   Ala-His + H2O <=> L-Histidine + L-Alanine  (cytosol)
   Genes: WP_000631555.1 or WP_095726310.1

21. methionyl aminopeptidase
   met-L-ala-L + H2O + H+ <=> L-Alanine + L-Methionine  (cytosol)
   Genes: WP_000631555.1 or WP_095726310.1

22. L-methionine:thioredoxin-disulfide S-oxidoreductase [L-methionine (R)-S-oxide-forming], EC 1.8.4.14
   H2O + L-Methionine + trdox <=> L-Methionine (R)-S-oxide + trdrd  (cytosol)
   Genes: WP_095725963.1

23. O3-acetyl-L-serine:thiosulfate 2-amino-2-carboxyethyltransferase (reducing, L-cysteine-forming), EC 2.5.1.47, 2.5.1.49
   H2S2O3 + O-Acetyl-L-serine + trdrd => Acetate + Sulfite + H+ + L-Cysteine + trdox  (cytosol)
   Genes: WP_001029449.1

24. O-Succinyl-L-homoserine succinate-lyase (adding cysteine), EC 2.5.1.48
   Cystathionine + Succinate + H+ <=> L-Cysteine + O-Succinyl-L-homoserine  (cytosol)
   Genes: WP_095725897.1

25. peptide-methionine:thioredoxin-disulfide S-oxidoreductase, EC 1.8.4.12
   Peptide-L-methionine + H2O + trdox <=> Peptide-L-methionine (R)-S-oxide + trdrd  (cytosol)
   Genes: WP_084942711.1 or WP_000998578.1

26. aminopeptidase, EC 3.4.13.18
   Gly-Met + H2O <=> Glycine + L-Methionine  (cytosol)
   Genes: WP_000631555.1 or WP_095726310.1

27. Gly-Leu aminopeptidase, EC 3.4.11.2
   Gly-Leu + H2O <=> Glycine + L-Leucine  (cytosol)
   Genes: WP_000631555.1 or WP_095726310.1

28. methionyl aminopeptidase
   gly-asn-L + H2O <=> Glycine + L-Asparagine  (cytosol)
   Genes: WP_000631555.1 or WP_095726310.1

29. 12-methyl-3-hydroxy-tetra-decanoyl-ACP hydro-lyase, EC 4.2.1.0
   12-methyl-3-hydroxy-tetra-decanoyl-ACP <=> 12-methyl-trans-tetra-dec-2-enoyl-ACP + H2O  (cytosol)
   Genes: WP_000565515.1

30. Lactose galactohydrolase, EC 3.2.1.108, 3.2.1.23
   LACT + H2O <=> Galactose + D-Glucose  (cytosol)
   Genes: WP_095726385.1 or WP_095725904.1

31. Amylomaltase (maltohexaose), EC 2.4.1.25
   Maltose + Maltohexaose <=> D-Glucose + Maltoheptaose  (cytosol)
   Genes: WP_095726396.1

32. Maltodextrin phosphorylase (maltoheptaose)
   Maltoheptaose + Phosphate <=> Glucose-1-phosphate + Maltohexaose  (cytosol)
   Genes: WP_049478974.1

33. Maltodextrin phosphorylase (maltopentaose)
   Maltopentaose + Phosphate <=> Glucose-1-phosphate + Maltotetraose  (cytosol)
   Genes: WP_049478974.1

34. 1,4-alpha-glucan-branching enzyme
   Phosphate + Glycogen <=> Glucose-1-phosphate + glycogen(n-1)  (cytosol)
   Genes: WP_049478974.1

35. Maltodextrin phosphorylase (maltohexaose)
   Phosphate + Maltohexaose <=> Glucose-1-phosphate + Maltopentaose  (cytosol)
   Genes: WP_049478974.1

36. glycogen synthase (ADPGlc), EC 2.4.1.21
   glycogen(n-1) + ADPglucose <=> Glycogen + ADP  (cytosol)
   Genes: WP_084854309.1

37. Methyltransferase, EC 2.1.1.-
   S-Adenosyl-L-methionine + Tetrahydropteroyltri-L-glutamate => S-Adenosyl-homocysteine + 5-Methyltetrahydropteroyltri-L-glutamate + H+  (cytosol)
   Genes: WP_042902786.1

38. diacylglycerol kinase (n-C14:1), EC 2.7.1.107
   1,2-Diacyl-sn-glycerol ditetradec-7-enoyl + ATP => 1,2-ditetradec-7-enoyl-sn-glycerol 3-phosphate + ADP  (cytosol)
   Genes: WP_000378172.1

39. CDP-diacylglycerol synthetase (n-C14:1), EC 2.7.7.41
   CTP + 1,2-ditetradec-7-enoyl-sn-glycerol 3-phosphate => CDP-1,2-ditetradec-7-enoylglycerol + PPi + H+  (cytosol)
   Genes: WP_095726297.1

40. Phosphatidylglycerol synthase (n-C14:1), EC 2.7.8.5
   Glycerol-3-phosphate + CDP-1,2-ditetradec-7-enoylglycerol <=> Phosphatidylglycerophosphate ditetradec-7-enoyl + CMP  (cytosol)
   Genes: WP_042903077.1

41. anteisoheptadecanoyl-Diacylglycerol kinase, EC 2.7.1.107
   1,2-Dianteisoheptadecanoyl-sn-glycerol + ATP <=> 1,2-dianteisoheptadecanoyl-sn-glycerol 3-phosphate + ADP  (cytosol)
   Genes: WP_000378172.1

42. anteisoheptadecanoyl-phosphatidate cytidylyltransferase, EC 2.7.7.41
   CTP + 1,2-dianteisoheptadecanoyl-sn-glycerol 3-phosphate => CDP-1,2-dianteisoheptadecanoylglycerol + PPi + H+  (cytosol)
   Genes: WP_095726297.1

43. anteisoheptadecanoyl-CDPdiacylglycerol:sn-glycerol-3-phosphate 3-phosphatidyltransferase, EC 2.7.8.5
   Glycerol-3-phosphate + CDP-1,2-dianteisoheptadecanoylglycerol <=> Dianteisoheptadecanoylphosphatidylglycerophosphate + CMP  (cytosol)
   Genes: WP_042903077.1

44. stearyl-ACP:[acyl-carrier-protein] transferase, EC 2.3.1.3
   Octodecanoyl-ACP + CoA + H+ <=> strcoa + ACP  (cytosol)
   Genes: WP_084921758.1

45. acyl-[acyl-carrier-protein] synthetase  (n-C16:1), EC 6.2.1.20
   hexadecenoate + ATP + ACP => Hexadecenoyl-ACP + PPi + AMP + 2 H+  (cytosol)
   Genes: WP_000257840.1 or WP_000136435.1

46. laurate-[acyl-carrier-protein] ligase, EC 6.2.1.20
   ATP + ddca + ACP => PPi + AMP + H+ + Dodecanoyl-ACP  (cytosol)
   Genes: WP_000257840.1 or WP_000136435.1

47. glycerol-3-phosphate acyltransferase (C12:0), EC 2.3.1.15
   Glycerol-3-phosphate + Dodecanoyl-ACP => 1-dodecanoyl-sn-glycerol 3-phosphate + ACP  (cytosol)
   Genes: WP_000257840.1 or WP_000136435.1

48. acyl-[acyl-carrier-protein] synthetase  (n-C14:1), EC 6.2.1.20
   tetradecenoate + ATP + ACP => PPi + AMP + 2 H+ + Tetradecenoyl-ACP  (cytosol)
   Genes: WP_000257840.1 or WP_000136435.1

49. glycerol-3-phosphate acyltransferase (C14:1), EC 2.3.1.15
   Tetradecenoyl-ACP + 2 H+ + Glycerol-3-phosphate => 1-tetradec-7-enoyl-sn-glycerol 3-phosphate + ACP  (cytosol)
   Genes: WP_000257840.1 or WP_000136435.1

50. Glycerophosphodiester phosphodiesterase (Glycerophosphoglycerol), EC 3.1.4.46
   Glycerophosphoglycerol + H2O => Glycerol + H+ + Glycerol-3-phosphate  (cytosol)
   Genes: WP_095726060.1

51. isopentadecanoyl-CDPdiacylglycerol:sn-glycerol-3-phosphate 3-phosphatidyltransferase, EC 2.7.8.5
   Glycerol-3-phosphate + CDP-1,2-diisopentadecanoylglycerol <=> Diisopentadecanoylphosphatidylglycerophosphate + CMP  (cytosol)
   Genes: WP_042903077.1

52. anteisopentadecanoyl-CDPdiacylglycerol:sn-glycerol-3-phosphate 3-phosphatidyltransferase, EC 2.7.8.5
   CDP-1,2-dianteisopentadecanoylglycerol + Glycerol-3-phosphate <=> Dianteisopentadecanoylphosphatidylglycerophosphate + CMP  (cytosol)
   Genes: WP_042903077.1

53. Phosphatidylglycerol synthase (n-C16:0), EC 2.7.8.5
   CDP-1,2-dihexadecanoylglycerol + Glycerol-3-phosphate <=> Phosphatidylglycerophosphate dihexadecanoyl + CMP  (cytosol)
   Genes: WP_042903077.1

54. Phosphatidylglycerol synthase (n-C18:1), EC 2.7.8.5
   CDP-1,2-dioctadec-11-enoylglycerol + Glycerol-3-phosphate <=> Phosphatidylglycerophosphate dioctadec-11-enoyl + CMP  (cytosol)
   Genes: WP_042903077.1

55. isohexadecanoyl-CDPdiacylglycerol:sn-glycerol-3-phosphate 3-phosphatidyltransferase, EC 2.7.8.5
   Glycerol-3-phosphate + CDP-1,2-diisohexadecanoylglycerol <=> Diisohexadecanoylphosphatidylglycerophosphate + CMP  (cytosol)
   Genes: WP_042903077.1

56. Phosphatidylglycerol synthase (n-C18:0), EC 2.7.8.5
   Glycerol-3-phosphate + CDP-1,2-dioctadecanoylglycerol <=> Phosphatidylglycerophosphate dioctadecanoyl + CMP  (cytosol)
   Genes: WP_042903077.1

57. phosphatidylglycerol phosphate phosphatase (n-C18:0), EC 3.1.3.27
   H2O + Phosphatidylglycerophosphate dioctadecanoyl => Phosphate + H+ + Phosphatidylglycerol dioctadecanoyl  (cytosol)

58. stearoyl-cardiolipin synthase
   2 Phosphatidylglycerol dioctadecanoyl => Glycerol + Stearoylcardiolipin (B. subtilis)  (cytosol)

59. Glycerophosphodiester phosphodiesterase (Glycerophosphoserine), EC 3.1.4.46
   Glycerophosphoserine + H2O <=> L-Serine + H+ + Glycerol-3-phosphate  (cytosol)
   Genes: WP_095726060.1

60. Phosphatidylserine syntase (n-C18:0), EC 2.7.8.8
   L-Serine + CDP-1,2-dioctadecanoylglycerol => CMP + 2 H+ + phosphatidylserine dioctadecanoyl  (cytosol)

61. Phosphatidylserine decarboxylase (n-C18:0), EC 4.1.1.65
   phosphatidylserine dioctadecanoyl + 2 H+ => CO2 + phosphatidylethanolamine dioctadecanoyl  (cytosol)

62. Phosphatidylglycerol synthase (n-C14:0), EC 2.7.8.5
   CDP-1,2-ditetradecanoylglycerol + Glycerol-3-phosphate <=> Phosphatidylglycerophosphate ditetradecanoyl + CMP  (cytosol)
   Genes: WP_042903077.1

63. isoheptadecanoyl-CDPdiacylglycerol:sn-glycerol-3-phosphate 3-phosphatidyltransferase, EC 2.7.8.5
   CDP-1,2-diisoheptadecanoylglycerol + Glycerol-3-phosphate <=> Diisoheptadecanoylphosphatidylglycerophosphate + CMP  (cytosol)
   Genes: WP_042903077.1

64. glycerol-3-phosphate acyltransferase (C16:0), EC 2.3.1.15
   Palmitoyl-ACP + 2 H+ + Glycerol-3-phosphate => 1-hexadecanoyl-sn-glycerol 3-phosphate + ACP  (cytosol)
   Genes: WP_000257840.1 or WP_000136435.1

65. isotetradecanoyl-CDPdiacylglycerol:sn-glycerol-3-phosphate 3-phosphatidyltransferase, EC 2.7.8.5
   Glycerol-3-phosphate + CDP-1,2-diisotetradecanoylglycerol <=> Diisotetradecanoylphosphatidylglycerophosphate + CMP  (cytosol)
   Genes: WP_042903077.1

66. Phosphatidylglycerol synthase (n-C12:0), EC 2.7.8.5
   Glycerol-3-phosphate + CDP-1,2-didodecanoylglycerol <=> Phosphatidylglycerophosphate didodecanoyl + CMP  (cytosol)
   Genes: WP_042903077.1

67. Phosphatidylglycerol synthase (n-C16:1), EC 2.7.8.5
   Glycerol-3-phosphate + CDP-1,2-dihexadec-9-enoylglycerol <=> Phosphatidylglycerophosphate dihexadec-9-enoyl + CMP  (cytosol)
   Genes: WP_042903077.1

68. 7-methyl-3-hydroxy-octanoyl-ACP hydro-lyase, EC 4.2.1.0
   7-methyl-3-hydroxy-octanoyl-ACP <=> 7-methyl-trans-oct-2-enoyl-ACP + H2O  (cytosol)
   Genes: WP_000565515.1

69. NAD kinase (dTTP), EC 2.7.1.23
   TTP + NAD => dTDP + NADP + H+  (cytosol)
   Genes: WP_000799063.1

70. methionyl aminopeptidase
   gly-pro-L + H2O => L-Proline + Glycine  (cytosol)
   Genes: WP_000631555.1 or WP_095726310.1

71. lactate oxidation, EC 1.1.2.3
   L-Lactate + Ubiquinone-8 => Ubiquinol-8 + Pyruvate  (cytosol)
   Genes: WP_000204722.1

72. UTP:pyruvate 2-O-phosphotransferase, EC 2.7.1.40
   UTP + Pyruvate => UDP + Phosphoenolpyruvate + H+  (cytosol)
   Genes: WP_001042797.1

73. CTP:pyruvate 2-O-phosphotransferase, EC 2.7.1.40
   Pyruvate + CTP => Phosphoenolpyruvate + H+ + CDP  (cytosol)
   Genes: WP_001042797.1

74. pyruvate carboxylase
   H2O + ATP + CO2 + Pyruvate => ADP + Phosphate + Oxaloacetate + 2 H+  (cytosol)

75. isopentadecanoyl-Diacylglycerol kinase, EC 2.7.1.107
   1,2-Diisopentadecanoyl-sn-glycerol + ATP <=> 1,2-diisopentadecanoyl-sn-glycerol 3-phosphate + ADP  (cytosol)
   Genes: WP_000378172.1

76. isopentadecanoyl-phosphatidate cytidylyltransferase, EC 2.7.7.41
   CTP + 1,2-diisopentadecanoyl-sn-glycerol 3-phosphate => PPi + H+ + CDP-1,2-diisopentadecanoylglycerol  (cytosol)
   Genes: WP_095726297.1

77. diacylglycerol kinase (n-C18:1), EC 2.7.1.107
   1,2-Diacyl-sn-glycerol dioctadec-11-enoyl + ATP <=> 1,2-dioctadec-11-enoyl-sn-glycerol 3-phosphate + ADP  (cytosol)
   Genes: WP_000378172.1

78. CDP-diacylglycerol synthetase (n-C18:1), EC 2.7.7.41
   CTP + 1,2-dioctadec-11-enoyl-sn-glycerol 3-phosphate => PPi + H+ + CDP-1,2-dioctadec-11-enoylglycerol  (cytosol)
   Genes: WP_095726297.1

79. diacylglycerol kinase (n-C16:0), EC 2.7.1.107
   1,2-Diacyl-sn-glycerol dihexadecanoyl + ATP => 1,2-dihexadecanoyl-sn-glycerol 3-phosphate + ADP  (cytosol)
   Genes: WP_000378172.1

80. CDP-diacylglycerol synthetase (n-C16:0), EC 2.7.7.41
   CTP + 1,2-dihexadecanoyl-sn-glycerol 3-phosphate => PPi + H+ + CDP-1,2-dihexadecanoylglycerol  (cytosol)
   Genes: WP_095726297.1

81. Undecaprenyl-diphospho-N-acetylmuramoyl-(N-acetylglucosamine)-, EC 6.3.1.2
   Undecaprenyl-diphospho-N-acetylmuramoyl-(N-acetylglucosamine)-L-alanyl-D-glutamyl-L-lysyl-D-alanyl-D-alanine + ATP + NH3 => Undecaprenyl-diphospho-N-acetylmuramoyl-(N-acetylglucosamine)-L-alanyl-D-glutaminyl-L-lysyl-D-alanyl-D-alanine + ADP + Phosphate + H+  (cytosol)
   Genes: WP_001122885.1

82. guanylate kinase (GMP:dATP)
   H+ + dATP + GMP <=> GDP + dADP  (cytosol)
   Genes: WP_000775041.1

83. 6-methyl-3-hydroxy-octanoyl-ACP hydro-lyase, EC 4.2.1.0
   6-methyl-3-hydroxy-octanoyl-ACP <=> 6-methyl-trans-oct-2-enoyl-ACP + H2O  (cytosol)
   Genes: WP_000565515.1

84. RNA transcription
   => RNA transcription  (cytosol)
   Genes: (WP_000907162.1 or WP_185758122.1) and WP_000748120.1 and WP_095725976.1 and WP_000201893.1 and WP_084921843.1 and WP_000568993.1 and (WP_000907162.1 or WP_185758122.1) and WP_000032281.1 and WP_000722056.1 and WP_049490688.1

85. murein D,D-carboxypeptidase (murein5p4p) (periplasm), EC 3.4.16.4
   two linked disacharide pentapeptide and tetrapeptide murein units (uncrosslinked, middle of chain) + H2O <=> D-Alanine + two linked disacharide tetrapeptide murein units (uncrosslinked, middle of chain)  (cytosol)
   Genes: WP_044021158.1 or WP_061587665.1

86. myristoyl-lipoteichoic acid synthesis (n=24), unlinked, D-alanine substituted
   24 D-Alanine + Myristoyllipoteichoic acid (n=24), linked, unsubstituted + 24 ATP => Myristoyllipoteichoic acid (n=24), linked, D-alanine substituted + 24 PPi + 24 AMP + 50 H+  (cytosol)
   Genes: WP_049519240.1 or WP_084880339.1

87. isopentadecanoyl-lipoteichoic acid synthesis (n=24), unlinked, D-alanine substituted
   Isopentadecanoyllipoteichoic acid (n=24), linked, unsubstituted + 24 ATP + 24 D-Alanine => Isopentadecanoyllipoteichoic acid (n=24), linked, D-alanine substituted + 24 PPi + 24 AMP + 48 H+  (cytosol)
   Genes: WP_049519240.1 or WP_084880339.1

88. isotetradecanoyl-lipoteichoic acid synthesis (n=24), unlinked, D-alanine substituted
   Isotetradecanoyllipoteichoic acid (n=24), linked, unsubstituted + 24 ATP + 24 D-Alanine => Isotetradecanoyllipoteichoic acid (n=24), linked, D-alanine substituted + 24 PPi + 24 AMP + 48 H+  (cytosol)
   Genes: WP_049519240.1 or WP_084880339.1

89. UDP-N-acetylmuramoyl-L-alanyl-D-gamma-glutamyl-meso-2,6-diaminopimelate-D-alanine L,D-carboxypeptidase
   UDP-N-acetylmuramoyl-L-alanyl-D-gamma-glutamyl-meso-2,6-diaminopimelate-D-alanine + H2O <=> UDP-N-acetylmuramoyl-L-alanyl-D-gamma-glutamyl-meso-2-6-diaminopimelate + D-Alanine  (cytosol)
   Genes: WP_095726313.1

90. palmitoyl-lipoteichoic acid synthesis (n=24), unlinked, D-alanine substituted
   24 ATP + 24 D-Alanine + Palmitoyllipoteichoic acid (n=24), linked, unsubstituted => Palmitoyllipoteichoic acid (n=24), linked, D-alanine substituted + 24 PPi + 24 AMP + 48 H+  (cytosol)
   Genes: WP_049519240.1 or WP_084880339.1

91. isohexadecanoyl-lipoteichoic acid synthesis (n=24), unlinked, D-alanine substituted
   Isohexadecanoyllipoteichoic acid (n=24), linked, unsubstituted + 24 ATP + 24 D-Alanine => Isohexadecanoyllipoteichoic acid (n=24), linked, D-alanine substituted + 24 PPi + 24 AMP + 48 H+  (cytosol)
   Genes: WP_049519240.1 or WP_084880339.1

92. anteisopentadecanoyl-lipoteichoic acid synthesis (n=24), unlinked, D-alanine substituted
   Anteisopentadecanoyllipoteichoic acid (n=24), linked, unsubstituted + 24 ATP + 24 D-Alanine => Anteisopentadecanoyllipoteichoic acid (n=24), linked, D-alanine substituted + 24 PPi + 24 AMP + 47 H+  (cytosol)
   Genes: WP_049519240.1 or WP_084880339.1

93. D-alanine-poly(phosphoribitol) ligase, EC 6.1.1.13
   Prenol-45n teichoic acid + 45 ATP + 45 D-Alanine => Prenol-45n teichoic acid-alanine substituted + 45 PPi + 45 AMP + 90 H+  (cytosol)
   Genes: (WP_095726323.1 or WP_084880338.1) and (WP_049519240.1 or WP_084880339.1) and WP_084880336.1

94. isoheptadecanoyl-lipoteichoic acid synthesis (n=24), unlinked, D-alanine substituted
   Isoheptadecanoyllipoteichoic acid (n=24), linked, unsubstituted + 24 ATP + 24 D-Alanine => Isoheptadecanoyllipoteichoic acid (n=24), linked, D-alanine substituted + 24 PPi + 24 AMP + 48 H+  (cytosol)
   Genes: WP_049519240.1 or WP_084880339.1

95. murein D,D-carboxypeptidase (murein5px4p) (periplasm), EC 3.4.16.4
   two disacharide linked murein units, pentapeptide crosslinked tetrapeptide (A2pm->D-ala) (middle of chain) + H2O <=> D-Alanine + two disacharide linked murein units, tetrapeptide corsslinked tetrapeptide (A2pm->D-ala) (middle of chain)  (cytosol)
   Genes: WP_044021158.1 or WP_061587665.1

96. anteisoheptadecanoyl-lipoteichoic acid synthesis (n=24), unlinked, D-alanine substituted
   Anteisoheptadecanoyllipoteichoic acid (n=24), linked, unsubstituted + 24 ATP + 24 D-Alanine => Anteisoheptadecanoyllipoteichoic acid (n=24), linked, D-alanine substituted + 24 PPi + 24 AMP + 48 H+  (cytosol)
   Genes: WP_049519240.1 or WP_084880339.1

97. stearoyl-lipoteichoic acid synthesis (n=24), unlinked, D-alanine substituted
   24 ATP + 24 D-Alanine + Stearoyllipoteichoic acid (n=24), linked, unsubstituted => Stearoyllipoteichoic acid (n=24), linked, D-alanine substituted + 24 PPi + 24 AMP + 48 H+  (cytosol)
   Genes: WP_049519240.1 or WP_084880339.1

98. murein D,D-endopeptidase (murein4px4p) (periplasm)
   two disacharide linked murein units, tetrapeptide corsslinked tetrapeptide (A2pm->D-ala) (middle of chain) + H2O <=> two linked disacharide tetrapeptide murein units (uncrosslinked, middle of chain)  (cytosol)
   Genes: WP_044021158.1 or WP_061587665.1

99. 3-hydroxyacyl-[acyl-carrier-protein] dehydratase (n-C18:1), EC 4.2.1.61
   (R)-3-hydroxy-cis-vacc-11-enoyl-[acyl-carrier protein] <=> trans-3-cis-11-vacceoyl-[acyl-carrier protein] + H2O  (cytosol)
   Genes: WP_000565515.1

100. Acetyl-CoA:maltose O-acetyltransferase, EC 2.3.1.79
   Acetyl-CoA + Maltose => Acetyl-maltose + CoA  (cytosol)
   Genes: WP_042901942.1

101. aminopeptidase, EC 3.4.13.18
   Ala-Leu + H2O => L-Alanine + L-Leucine  (cytosol)
   Genes: WP_000631555.1 or WP_095726310.1

102. myristoyl-lipoteichoic acid synthesis (n=24), linked, glucose substituted, EC 2.4.1.52
   24 UDP-glucose + Myristoyllipoteichoic acid (n=24), linked, unsubstituted <=> Myristoyllipoteichoic acid (n=24), linked, glucose substituted + 24 UDP  (cytosol)
   Genes: WP_095726229.1

103. Protein biosynthesis
   => Protein biosynthesis  (cytosol)
   Genes: WP_001205570.1 or WP_001085808.1 or (WP_044020080.1 and WP_000102443.1 and WP_095725953.1 and WP_095726148.1 and WP_000068664.1 and WP_095726209.1 and WP_001287274.1 and WP_000512910.1 and WP_000916509.1 and WP_000057241.1 and WP_000624044.1 and WP_000268477.1 and WP_000048054.1 and WP_001085697.1 and WP_000124830.1 and WP_042902763.1 and WP_000090781.1 and WP_000075969.1 and WP_049549815.1 and WP_000960946.1 and WP_000290417.1 and WP_001125942.1 and WP_000533766.1 and WP_001284513.1 and WP_095726238.1 and WP_001044624.1 and WP_000160197.1 and WP_095726466.1 and WP_095726397.1 and WP_001092733.1 and WP_000616545.1 and WP_049519382.1 and WP_000831905.1 and WP_095726354.1 and WP_084922202.1 and WP_001055347.1 and WP_000705420.1 and WP_000013542.1 and WP_095725870.1 and WP_000766089.1 and WP_001068669.1 and WP_000024537.1 and WP_095726300.1 and (WP_007519517.1 or WP_001809375.1 or WP_001265622.1) and WP_095725922.1 and WP_000529936.1 and WP_095726218.1 and WP_095725955.1 and WP_000440801.1 and WP_000268760.1 and WP_001085675.1 and WP_000086626.1 and WP_000038733.1 and WP_162279079.1 and WP_000245502.1 and WP_001151783.1 and WP_001808836.1 and WP_009729775.1 and WP_095726425.1 and WP_001018251.1 and WP_095726301.1 and WP_000331493.1 and WP_000092756.1 and WP_070657014.1 and WP_000101355.1 and WP_001140948.1 and WP_001142332.1 and WP_000103743.1 and WP_001118385.1 and WP_000818137.1 and WP_095726241.1 and WP_000772918.1 and WP_000109141.1 and WP_000497691.1) or WP_001196964.1

104. dTDP-6-deoxy-L-mannose:NADP+ 4-oxidoreductase, EC 1.1.1.133
   GDP-L-rhamnose + NADP <=> GDP-4-oxo-L-rhamnose + NADPH + H+  (cytosol)
   Genes: WP_095726259.1

105. N-Acetyl-D-glucosamine(anhydrous)N-Acetylmuramyl-tripeptide amidase
   N-Acetyl-D-glucosamine(anhydrous)N-Acetylmuramyl-tripeptide + H2O <=> L-alanine-D-glutamate-meso-2,6-diaminoheptanedioate + N-Acetyl-D-glucosamine(anhydrous)N-Acetylmuramic acid  (cytosol)
   Genes: WP_095726176.1

106. anhydrous-N-Acetylmuramyl-tripeptide amidase
   1,6-anhydrous-N-Acetylmuramyl-tripeptide + H2O <=> 1,6-anhydrous-N-Acetylmuramate + L-alanine-D-glutamate-meso-2,6-diaminoheptanedioate  (cytosol)
   Genes: WP_095726176.1

107. anhydrous-N-Acetylmuramyl-tetrapeptide amidase
   1,6-anhydrous-N-Acetylmuramyl-tetrapeptide + H2O <=> L-alanine-D-glutamate-meso-2,6-diaminoheptanedioate-D-alanine + 1,6-anhydrous-N-Acetylmuramate  (cytosol)
   Genes: WP_095726176.1

108. N-Acetyl-D-glucosamine(anhydrous)N-Acetylmuramyl-tetrapeptide amidase
   N-Acetyl-D-glucosamine(anhydrous)N-Acetylmuramyl-tetrapeptide + H2O <=> L-alanine-D-glutamate-meso-2,6-diaminoheptanedioate-D-alanine + N-Acetyl-D-glucosamine(anhydrous)N-Acetylmuramic acid  (cytosol)
   Genes: WP_095726176.1

109. isohexadecanoyl-Diacylglycerol kinase, EC 2.7.1.107
   1,2-Diisohexadecanoyl-sn-glycerol + ATP => ADP + 1,2-diisohexadecanoyl-sn-glycerol 3-phosphate  (cytosol)
   Genes: WP_000378172.1

110. isohexadecanoyl-phosphatidate cytidylyltransferase, EC 2.7.7.41
   1,2-diisohexadecanoyl-sn-glycerol 3-phosphate + CTP => CDP-1,2-diisohexadecanoylglycerol + PPi + H+  (cytosol)
   Genes: WP_095726297.1

111. diacylglycerol kinase (n-C18:0), EC 2.7.1.107
   1,2-Diacyl-sn-glycerol dioctadecanoyl + ATP => ADP + 1,2-dioctadecanoyl-sn-glycerol 3-phosphate  (cytosol)
   Genes: WP_000378172.1

112. CDP-diacylglycerol synthetase (n-C18:0), EC 2.7.7.41
   1,2-dioctadecanoyl-sn-glycerol 3-phosphate + CTP => CDP-1,2-dioctadecanoylglycerol + PPi + H+  (cytosol)
   Genes: WP_095726297.1

113. NADH:hydrogen-peroxide oxidoreductase, EC 1.11.1.1
   NADH + H2O2 + H+ => 2 H2O + NAD  (cytosol)
   Genes: WP_000036761.1

114. 3-Phospho-D-glyceroyl phosphate phosphohydrolase, EC 3.6.1.7
   H2O + 1,3-Bisphospho-D-glycerate => Phosphate + H+ + 3-Phosphoglycerate  (cytosol)
   Genes: WP_001174608.1

115. ATP:D-fructose 6-phosphotransferase, EC 2.7.1.1, 2.7.1.4
   D-Fructose + ATP => ADP + H+ + D-fructose-6-phosphate  (cytosol)
   Genes: WP_095726211.1

116. D-mannose-6-phosphate aldose-ketose-isomerase, EC 5.3.1.8
   D-mannose-6-phosphate <=> D-fructose-6-phosphate  (cytosol)
   Genes: WP_084857131.1

117. D-glucose-6-phosphate aldose-ketose-isomerase, EC 5.3.1.9
   D-glucose-6-phosphate <=> D-fructose-6-phosphate  (cytosol)
   Genes: WP_000018239.1

118. Arbutin 6-phosphate glucohydrolase, EC 3.2.1.86
   H2O + Arbutin-6P <=> D-glucose-6-phosphate + Quinol  (cytosol)
   Genes: WP_095726163.1 or WP_095726294.1

119. 13-methyl-3-hydroxy-tetra-decanoyl-ACP hydro-lyase, EC 4.2.1.0
   13-methyl-3-hydroxy-tetra-decanoyl-ACP <=> 13-methyl-trans-tetra-dec-2-enoyl-ACP + H2O  (cytosol)
   Genes: WP_000565515.1

120. 6-phospho-beta-glucosidase
   H2O + Salicin-6P => D-glucose-6-phosphate + Saligenin  (cytosol)
   Genes: WP_095726163.1 or WP_095726294.1

121. isoheptadecanoyl-Diacylglycerol kinase, EC 2.7.1.107
   1,2-Diisoheptadecanoyl-sn-glycerol + ATP <=> 1,2-diisoheptadecanoyl-sn-glycerol 3-phosphate + ADP  (cytosol)
   Genes: WP_000378172.1

122. isoheptadecanoyl-phosphatidate cytidylyltransferase, EC 2.7.7.41
   CTP + 1,2-diisoheptadecanoyl-sn-glycerol 3-phosphate => PPi + H+ + CDP-1,2-diisoheptadecanoylglycerol  (cytosol)
   Genes: WP_095726297.1

123. 3-hydroxyacyl-[acyl-carrier-protein] dehydratase (n-C18:0), EC 4.2.1.61
   R-3-Hydroxyoctadecanoyl-acyl-carrierprotein- <=> trans-octadec-2-enoyl-[acyl-carrier protein] + H2O  (cytosol)
   Genes: WP_000565515.1

124. 3-Oxooctodecanoyl-ACP:malonyl-[acyl-carrier-protein] C-acyltransferase (decarboxylating), EC 2.3.1.0
   hexadecanoyl-acp + Malonyl-acyl-carrierprotein- => CO2 + ACP + 3-Oxooctodecanoyl-ACP  (cytosol)
   Genes: WP_095726306.1 or WP_000774052.1

125. 3-Hydroxyoctodecanoyl-ACP:NADP+ oxidoreductase, EC 1.1.1.0
   3-Oxooctodecanoyl-ACP + NADPH + H+ <=> 3-Hydroxyoctodecanoyl-ACP + NADP  (cytosol)
   Genes: WP_001177612.1

126. trans-Octodec-2-enoyl-ACP hydro-lyase, EC 4.2.1.0
   3-Hydroxyoctodecanoyl-ACP <=> trans-Octodec-2-enoyl-ACP + H2O  (cytosol)
   Genes: WP_000565515.1

127. anteisopentadecanoyl-Diacylglycerol kinase, EC 2.7.1.107
   1,2-Dianteisopentadecanoyl-sn-glycerol + ATP <=> ADP + 1,2-dianteisopentadecanoyl-sn-glycerol 3-phosphate  (cytosol)
   Genes: WP_000378172.1

128. anteisopentadecanoyl-phosphatidate cytidylyltransferase, EC 2.7.7.41
   1,2-dianteisopentadecanoyl-sn-glycerol 3-phosphate + CTP => PPi + H+ + CDP-1,2-dianteisopentadecanoylglycerol  (cytosol)
   Genes: WP_095726297.1

129. 9-methyl-3-hydroxy-decanoyl-ACP hydro-lyase, EC 4.2.1.0
   9-methyl-3-hydroxy-decanoyl-ACP <=> 9-methyl-trans-dec-2-enoyl-ACP + H2O  (cytosol)
   Genes: WP_000565515.1

130. isotetradecanoyl-lipoteichoic acid synthesis (n=24), linked, glucose substituted, EC 2.4.1.52
   24 UDP-glucose + Isotetradecanoyllipoteichoic acid (n=24), linked, unsubstituted <=> Isotetradecanoyllipoteichoic acid (n=24), linked, glucose substituted + 24 UDP  (cytosol)
   Genes: WP_095726229.1

131. isohexadecanoyl-lipoteichoic acid synthesis (n=24), linked, glucose substituted, EC 2.4.1.52
   24 UDP-glucose + Isohexadecanoyllipoteichoic acid (n=24), linked, unsubstituted <=> Isohexadecanoyllipoteichoic acid (n=24), linked, glucose substituted + 24 UDP  (cytosol)
   Genes: WP_095726229.1

132. Dihydrolipoamide:NAD+ oxidoreductase, EC 1.8.1.4
   NAD + Dihydrolipoamide <=> NADH + H+ + Lipoamide  (cytosol)
   Genes: WP_095726019.1 or WP_095726184.1

133. murein D,D-endopeptidase (murein4px4px4p) (periplasm)
   three disacharide linked murein units (tetrapeptide crosslinked tetrapeptide (A2pm->D-ala) & tetrapeptide corsslinked tetrapeptide (A2pm->D-ala)) (middle of chain) + H2O <=> three disacharide linked murein units (tetrapeptide crosslinked tetrapeptide (A2pm->D-ala), one uncrosslinked tetrapaptide) (middle of chain)  (cytosol)
   Genes: WP_044021158.1 or WP_061587665.1

134. diacylglycerol kinase (n-C12:0), EC 2.7.1.107
   1,2-Diacyl-sn-glycerol didodecanoyl + ATP => ADP + 1,2-didodecanoyl-sn-glycerol 3-phosphate  (cytosol)
   Genes: WP_000378172.1

135. CDP-diacylglycerol synthetase (n-C12:0), EC 2.7.7.41
   1,2-didodecanoyl-sn-glycerol 3-phosphate + CTP => CDP-1,2-didodecanoylglycerol + PPi + H+  (cytosol)
   Genes: WP_095726297.1

136. 6-phospho-beta-D-glucosyl-(1->4)-D-glucose 6-phosphoglucohydrolase, EC 3.2.1.86
   cellobiose 6-phoshate + H2O => D-Glucose + D-glucose-6-phosphate  (cytosol)
   Genes: WP_095726163.1 or WP_095726294.1

137. Undecaprenyl-diphospho-N-acetylmuramoyl-(N-acetylglucosamine)-, EC 6.3.1.2
   ATP + NH3 + Undecaprenyl-diphospho-N-acetylmuramoyl--N-acetylglucosamine-L-ala-D-glu-meso-2-6-diaminopimeloyl-D-ala-D-ala => Undecaprenyl-diphospho-N-acetylmuramoyl-(N-acetylglucosamine)-L-alanyl-D-glutaminyl-meso-2,6-diaminopimeloyl-D-alanyl-D-alanine + ADP + Phosphate + H+  (cytosol)
   Genes: WP_001122885.1

138. adenylate kinase (Inorganic triphosphate)
   Triphosphate + AMP <=> ADP + PPi  (cytosol)
   Genes: WP_001050433.1

139. 3-hydroxyacyl-[acyl-carrier-protein] dehydratase (n-C14:1), EC 4.2.1.61
   (R)-3-hydroxy-cis-myristol-7-eoyl-[acyl-carrier protein] <=> trans-3-cis-7-myristoleoyl-[acyl-carrier protein] + H2O  (cytosol)
   Genes: WP_000565515.1

140. isotetradecanoyl-Diacylglycerol kinase, EC 2.7.1.107
   1,2-Diisotetradecanoyl-sn-glycerol + ATP <=> ADP + 1,2-diisotetradecanoyl-sn-glycerol 3-phosphate  (cytosol)
   Genes: WP_000378172.1

141. isotetradecanoyl-phosphatidate cytidylyltransferase, EC 2.7.7.41
   1,2-diisotetradecanoyl-sn-glycerol 3-phosphate + CTP => CDP-1,2-diisotetradecanoylglycerol + PPi + H+  (cytosol)
   Genes: WP_095726297.1

142. diacylglycerol kinase (n-C14:0), EC 2.7.1.107
   1,2-Diacyl-sn-glycerol ditetradecanoyl + ATP => ADP + 1,2-ditetradecanoyl-sn-glycerol 3-phosphate  (cytosol)
   Genes: WP_000378172.1

143. CDP-diacylglycerol synthetase (n-C14:0), EC 2.7.7.41
   1,2-ditetradecanoyl-sn-glycerol 3-phosphate + CTP => PPi + H+ + CDP-1,2-ditetradecanoylglycerol  (cytosol)
   Genes: WP_095726297.1

144. (S)-2-Aceto-2-hydroxybutanoate pyruvate-lyase (carboxylating), EC 2.2.1.6
   2-Oxobutyrate + 2-Hydroxyethyl-ThPP <=> TPP + 2-Aceto-2-hydroxybutanoate  (cytosol)
   Genes: WP_001253813.1 and WP_049519462.1

145. diacylglycerol kinase (n-C16:1), EC 2.7.1.107
   1,2-Diacyl-sn-glycerol dihexadec-9-enoyl + ATP => ADP + 1,2-dihexadec-9-enoyl-sn-glycerol 3-phosphate  (cytosol)
   Genes: WP_000378172.1

146. CDP-diacylglycerol synthetase (n-C16:1), EC 2.7.7.41
   1,2-dihexadec-9-enoyl-sn-glycerol 3-phosphate + CTP => CDP-1,2-dihexadec-9-enoylglycerol + PPi + H+  (cytosol)
   Genes: WP_095726297.1

147. rxn04132
   5-Hydroxyisourate + H2O => CO2 + H+ + (R)-Allantoin  (cytosol)

148. rxn04133
   H2O + 5-Hydroxyisourate => Allantoin + CO2 + H+  (cytosol)

149. RXN-13329
   Glyoxalate + NH3 => Iminoglycine + H2O  (cytosol)

150. rxn12008, EC 2.5.1.-
   all-trans-Heptaprenyl diphosphate + Isopentenyldiphosphate => Farnesylfarnesylgeraniol + PPi + H+  (cytosol)

151. O-Succinylbenzoyl-CoA 1,4-dihydroxy-2-naphthoate-lyase, EC 4.1.3.36
   Succinylbenzoyl-CoA => CoA + 1-4-Dihydroxy-2-naphthoate  (cytosol)

152. TECA4S
   30 UDP-N-acetyl-D-galactosamine + H2O + 30 UDP-glucose => 30 UDP + 30 H+ + 30 UMP + tcam  (cytosol)

153. Biotin synthase
   Dethiobiotin + H2O + ATP + 2 NAD + H2S => 2 NADH + PPi + AMP + 3 H+ + BIOT  (cytosol)

154. stearoyl-UDP-glucosyltransferase (monoglucosyl)
   UDP-glucose + 1,2-Diacyl-sn-glycerol dioctadecanoyl => Monoglucosyl-1,2 distearoylglycerol + UDP  (cytosol)

155. stearoyl-UDP-glucosyltransferase (diglucosyl)
   UDP-glucose + Monoglucosyl-1,2 distearoylglycerol => UDP + Diglucosyl-1,2 distearoylglycerol  (cytosol)

156. stearoyl-lipoteichoic acid synthesis (n=24), linked, unsubstituted, EC 2.7.8.12
   24 CDPglycerol + Diglucosyl-1,2 distearoylglycerol => 24 CMP + 24 H+ + Stearoyllipoteichoic acid (n=24), linked, unsubstituted  (cytosol)

157. stearoyl-lipoteichoic acid synthesis (n=24), linked, glucose substituted, EC 2.4.1.52
   Stearoyllipoteichoic acid (n=24), linked, unsubstituted + 24 UDP-glucose <=> Stearoyllipoteichoic acid (n=24), linked, glucose substituted + 24 UDP  (cytosol)
   Genes: WP_095726229.1

158. stearoyl-lipoteichoic acid synthesis (n=24), linked, N-acetylglucosamine substituted, EC 2.7.8.-
   24 UDP-N-acetylglucosamine + Stearoyllipoteichoic acid (n=24), linked, unsubstituted => 24 UDP + Stearoyllipoteichoic acid (n=24), linked, N-acetyl-D-glucosamine  (cytosol)

159. fumarate reductase, EC 1.3.99.1
   Fumarate + 2-Demethylmenaquinol 8 => Succinate + 2-Demethylmenaquinone 8  (cytosol)

160. S-adenosylmethione:2-demethylmenaquinone methyltransferase
   S-Adenosyl-L-methionine + 2-Demethylmenaquinone 8 => S-Adenosyl-homocysteine + H+ + Menaquinone 8  (cytosol)

161. L-Lactate dehydrogenase (menaquinone), EC 1.1.2.3
   Menaquinone 8 + L-Lactate => Menaquinol 8 + Pyruvate  (cytosol)
   Genes: WP_000204722.1

162. Adenosine 3',5'-bisphosphate 3'-phosphohydrolase, EC 3.1.3.7
   H2O + Adenosine 3-5-bisphosphate => Phosphate + AMP  (cytosol)

163. CDP-glycerol:poly(glycerophosphate) glycerophosphotransferase, EC 2.7.8.12
   45 CDPglycerol + N-Acetyl-beta-D-mannosaminyl-1,4-N-acetyl-D- glucosaminyldiphosphoundecaprenol => 45 CMP + 45 H+ + Prenol-45n teichoic acid  (cytosol)

164. Poly(glycerol-phosphate) alpha-glucosyltransferase, EC 2.4.1.52
   45 UDP-glucose + Prenol-45n teichoic acid => 45 UDP + Prenol-45n teichoic acid-glucose substituted  (cytosol)

165. GLYCOLALD-DEHYDROG-RXN
   NAD + Glycolaldehyde => NADH + Glycolate  (cytosol)

166. uridine phosphorylase
   Phosphate + Deoxyuridine => Uracil + Ribose 1-phosphate  (cytosol)

167. 4-amino-2-methyl-5-phosphomethylpyrimidine synthetase
   H2O + AIR => 2 Formate + 4 H+ + 4-Amino-5-phosphomethyl-2-methylpyrimidine  (cytosol)

168. RXN-7678
   Chlorophyll b + NADP => 7(1)-Hydroxychlorophyll a + NADPH + O2  (cytosol)

169. biotin-carboxyl-carrier-protein:carbon-dioxide ligase (ADP-forming), EC 6.3.4.14
   H2CO3 + Holo-[carboxylase] + ATP => Carboxybiotin-carboxyl-carrier protein + ADP + Phosphate + H+  (cytosol)
   Genes: WP_049501104.1 and WP_049501568.1 and WP_000488663.1

170. Acetyl-CoA:carbon-dioxide ligase (ADP-forming), EC 6.4.1.2
   Acetyl-CoA + Carboxybiotin-carboxyl-carrier protein => Malonyl-CoA + Holo-[carboxylase]  (cytosol)
   Genes: WP_049489769.1 and WP_049550249.1